Lactobacillus fermentum L930BB (Tjmoutinho/Lactobacillus): Lysine degradation
Organism: Limosilactobacillus fermentum L930BB
3 reactions and 2 genes.
The model file names no subsystems; reactions are grouped by the subsystem or pathway that their identifiers have in BiGG, VMH, KEGG or MetaCyc, so a group may be only a fragment of its pathway.

1. L-3-Aminobutyryl-CoA ammonia-lyase, EC 4.3.1.14
   L-3-Aminobutyryl-CoA ⇌ NH3 + H+ + Crotonyl-CoA  (cytosol)
   Genes: 1407052_._3_._peg_._1586

2. 6-Amino-2-oxohexanoate cyclation
   2-Oxo-6-aminocaproate → H2O + H+ + delta1-Piperideine-2-carboxylate  (cytosol)

3. N2-(D-1-carboxylethyl)-L-lysine:NADP+ oxidoreductase (L-lysine-forming), EC 1.5.1.16
   H2O + NADP + Lysopine ⇌ NADPH + Pyruvate + L-Lysine + H+  (cytosol)
   Genes: 1407052_._3_._peg_._1647